MIT1002-GEM (C-CoMP-STC/GEM-mit1002): Pyruvate metabolism
Organism: an organism or community that the file does not name
12 reactions and 18 genes.
The model file names no subsystems; reactions are grouped by the subsystem or pathway that their identifiers have in BiGG, VMH, KEGG or MetaCyc, so a group may be only a fragment of its pathway.

1. phosphate:oxaloacetate carboxy-lyase (adding phosphate;phosphoenolpyruvate-forming), EC 4.1.1.31
   Phosphate + Oxaloacetate + H+ ⇌ H2O + CO2 + Phosphoenolpyruvate  (cytosol)
   Genes: G_WP_049586959.1 [WP_049586959.1]

2. oxaloacetate carboxy-lyase (pyruvate-forming), EC 1.1.1.38, 4.1.1.3, 4.1.1.112, 1.1.1.40
   Oxaloacetate + H+ → CO2 + Pyruvate  (cytosol)
   Genes: G_WP_049587668.1 [WP_049587668.1]

3. ATP:pyruvate,water phosphotransferase, EC 2.7.9.2
   H2O + ATP + Pyruvate → Phosphate + AMP + Phosphoenolpyruvate + 3 H+  (cytosol)
   Genes: ppsA [WP_049586697.1]

4. (R)-Lactate:NAD+ oxidoreductase, EC 1.1.1.28
   NAD + D-Lactate ⇌ NADH + Pyruvate + H+  (cytosol)
   Genes: adhP [WP_049587342.1] or eutG [WP_049586860.1] or fldH [WP_049586233.1]

5. (S)-lactaldehyde:NAD+ oxidoreductase, EC 1.2.1.21, 1.2.1.22, 1.2.1.-
   H2O + NAD + L-Lactaldehyde ⇌ NADH + 2 H+ + L-Lactate  (cytosol)
   Genes: betB [WP_014950281.1] or G_WP_049588355.1 [WP_049588355.1] or GAADDH [WP_049588591.1]

6. (S)-Lactate:ferricytochrome-c 2-oxidoreductase, EC 1.1.2.3
   2 Cytochrome c3+ + L-Lactate → Pyruvate + 2 H+ + 2 Cytochrome c2+  (cytosol)
   Genes: lldD [WP_015068029.1] or G_WP_049588512.1 [WP_049588512.1]

7. Dihydrolipoamide:NAD+ oxidoreductase, EC 1.8.1.4
   NAD + Protein N6-(dihydrolipoyl)lysine ⇌ NADH + H+ + Protein N6-(lipoyl)lysine  (cytosol)
   Genes: lpdA [WP_049586089.1]

8. (R)-S-Lactoylglutathione hydrolase, EC 3.1.2.6
   H2O + (R)-S-Lactoylglutathione → GSH + H+ + D-Lactate  (cytosol)
   Genes: gloB [WP_039225290.1]

9. (R)-S-Lactoylglutathione methylglyoxal-lyase (isomerizing), EC 4.4.1.5
   (R)-S-Lactoylglutathione ⇌ GSH + 2-Oxopropanal  (cytosol)
   Genes: gloA [WP_080760014.1] and G_WP_049587770.1 [WP_049587770.1] and gloA [WP_014950300.1]

10. acetyl-CoA:glyoxylate C-acetyltransferase (thioester-hydrolysing, carboxymethyl-forming), EC 2.3.3.9, 4.1.3.2
   H2O + Acetyl-CoA + Glyoxalate → CoA + H+ + L-Malate  (cytosol)
   Genes: G_WP_049587987.1 [WP_049587987.1]

11. (S)-malate:NAD+ oxidoreductase (decarboxylating), EC 1.1.1.39, 1.1.1.38
   NAD + L-Malate → NADH + CO2 + Pyruvate  (cytosol)
   Genes: G_WP_049588787.1 [WP_049588787.1]

12. (S)-Malate:NADP+ oxidoreductase(oxaloacetate-decarboxylating), EC 1.1.1.40
   NADP + L-Malate → NADPH + CO2 + Pyruvate  (cytosol)
   Genes: G_WP_014950978.1 [WP_014950978.1]

Genes: ppsA, G_WP_049586959.1, G_WP_049587668.1, adhP, eutG, fldH, lldD, G_WP_049588512.1, betB, G_WP_049588355.1, GAADDH, G_WP_049588787.1, G_WP_014950978.1, lpdA, gloB, G_WP_049587987.1, gloA, G_WP_049587770.1